SRR9206026.asm1 (Gibbons-Lab/2021_microbiome_course_data), a genome-scale metabolic model of an organism or community that the file does not name: subsystems with one or two reactions
The model file names no subsystems; reactions are grouped by the subsystem or pathway that their identifiers have in BiGG, VMH, KEGG or MetaCyc, so a group may be only a fragment of its pathway.

Alternate Carbon
- H+ + L-Lactaldehyde + Nicotinamide adenine dinucleotide phosphate - reduced ⇌ 1,3-Propanediol + Nicotinamide adenine dinucleotide phosphate in the cytosol. 1,3-propanediol dehydrogenase, encoded by k141_125_212.

Pantothenate and CoA biosynthesis
- 2-Dehydropantoate ⇌ 3-Methyl-2-oxobutanoate + Formaldehyde in the cytosol. 2-dehydropantoate formaldehyde-lyase (3-methyl-2-oxobutanoate-forming) (EC 2.1.2.11, 4.1.2.12), encoded by k141_73_56.
- Beta-Alanine + ATP + (R)-Pantoate → AMP + H+ + (R)-Pantothenate + Diphosphate in the cytosol. Pantoate---beta-alanine ligase (EC 6.3.2.1), encoded by k141_95_86.

Ubiquinone and other terpenoid-quinone biosynthesis
- 2-Oxoglutarate + H+ + Isochorismate ⇌ 2-Succinyl-6-hydroxy-2,4-cyclohexadiene-1-carboxylate + CO2 + Pyruvate in the cytosol. 2 succinyl 6 hydroxy 2 4 cyclohexadiene 1 carboxylate synthase (EC 2.2.1.9, 2.5.1.64, 4.1.1.71, 4.1.3.-, 4.2.99.20), encoded by k141_109_22.
- All-trans-Heptaprenyl diphosphate + Isopentenyl diphosphate → All-trans-Octaprenyl diphosphate + Diphosphate in the cytosol. R05611, encoded by k141_17_9.

Alternate Carbon, Butanediol Metabolism
- R Acetoin + Coenzyme A + Nicotinamide adenine dinucleotide → Acetaldehyde + Acetyl-CoA + H+ + Nicotinamide adenine dinucleotide - reduced in the cytosol. Acetoin dehydrogenase, encoded by k141_102_137 and k141_17_86.

aminophosphonate metabolism
- 2-Aminoethylphosphonate + Pyruvate → Phosphonoacetaldehyde + L-Alanine + H+ in the cytosol. 2 aminoethylphosphonate pyruvate transaminase (EC 2.6.1.37), encoded by k141_16_242.
- Phosphonoacetaldehyde + H2O → Acetaldehyde + Phosphate in the cytosol. Phosphonoacetaldehyde hydrolase (EC 3.11.1.1), encoded by k141_16_242 or k141_16_243 or k141_23_59.

Phosphonate and phosphinate metabolism
- 2-Aminoethylphosphonate + Pyruvate ⇌ L-Alanine + Phosphonoacetaldehyde + H+ in the cytosol. 2 aminoethylphosphonate pyruvate transaminase, encoded by k141_16_242.
- H2O + Phosphonoacetaldehyde → Acetaldehyde + Phosphate in the cytosol. Phosphonoacetaldehyde hydrolase, encoded by k141_16_243.

Thiamine metabolism
- 5-amino-1-(5-phospho-D-ribosyl)imidazole + 2 H+ → 4-Amino-5-hydroxymethyl-2-methylpyrimidine + Glycolaldehyde + Phosphate in the cytosol. 4 amino 5 hydroxymethyl 2 methylpyrimidine synthetase, encoded by k141_73_19.
- L-Cysteine + 1-deoxy-D-xylulose + Oxidized ferredoxin + L-Tyrosine → 4-Hydroxy-benzyl alcohol + 4-Methyl-5-(2-hydroxyethyl)-thiazole + CO2 + Reduced ferredoxin + H2O + 2 H+ + Ammonium + Pyruvate in the cytosol. Thiazole synthesis from xylulose, encoded by k141_73_20.

Coenzymes and prosthetic groups
- 5-amino-1-(5-phospho-D-ribosyl)imidazole + H2O → 4-Amino-5-hydroxymethyl-2-methylpyrimidine + Glycolaldehyde + 0.5 O2 + Phosphate in the cytosol. 4 amino 5 hydroxymethyl 2 methylpyrimidine synthetase, encoded by k141_73_19.
- Dethiobiotin + 2 Sulfur → Biotin + Hydrogen sulfide in the cytosol. Biotin synthase (EC 2.8.1.6), encoded by k141_21_14.

Amino acid metabolism: Cysteine and Methionine metabolism
- O Acetyl L homoserine + Hydrogen sulfide → Acetate + L-Homocysteine + H+ in the cytosol. O-aceytlhomoserine thiol lyase, encoded by k141_23_250.

Purine metabolism (De novo)
- 5-amino-1-(5-phospho-D-ribosyl)imidazole + ATP + CO2 + H2O → 5-amino-1-(5-phospho-D-ribosyl)imidazole-4-carboxylate + ADP + 2 H+ + Phosphate in the cytosol. Phosphoribosylaminoimidazole carboxylase  ATP dependent, encoded by k141_71_103.
- ATP + Glycine + 5-Phospho-beta-D-ribosylamine ⇌ ADP + N1-(5-Phospho-D-ribosyl)glycinamide + H+ + Phosphate in the cytosol. Phosphoribosylamine---glycine ligase (EC 6.3.4.13), encoded by k141_17_18.

IMP Biosynthesis
- 5-amino-1-(5-phospho-D-ribosyl)imidazole + CO2 ⇌ 5-amino-1-(5-phospho-D-ribosyl)imidazole-4-carboxylate + H+ in the cytosol. Phosphoribosylaminoimidazole carboxylase (EC 4.1.1.21), encoded by k141_71_103 or (k141_61_209 and k141_71_103).

Glycerolipid metabolism
- D-Glyceraldehyde + H+ + Nicotinamide adenine dinucleotide phosphate - reduced ⇌ Glycerol + Nicotinamide adenine dinucleotide phosphate in the cytosol. Alcohol dehydrogenase  glycerol  NADP (EC 1.1.1.2, 1.1.1.21, 1.1.1.372, 1.1.1.72), encoded by k141_102_315 or k141_126_31 or k141_61_66.

1 2 Propanediol Catabolism
- H+ + Nicotinamide adenine dinucleotide - reduced + Propanal ⇌ Nicotinamide adenine dinucleotide + 1-Propanol in the cytosol. Alcohol dehydrogenase Propanal (EC 1.1.1.1, 1.1.1.2, 1.1.1.202, 1.1.1.21, 1.1.1.51), encoded by k141_126_31.

Phenylalanine, tyrosine and tryptophan biosynthesis
- Chorismate + Ammonium → Anthranilate + H2O + H+ + Pyruvate in the cytosol. Anthranilate synthase 2 (EC 4.1.3.27), encoded by k141_125_215 or k141_125_216 or (k141_125_215 and k141_125_216).
- Nicotinamide adenine dinucleotide phosphate + Quinate ⇌ 3-Dehydroquinate + H+ + Nicotinamide adenine dinucleotide phosphate - reduced in the cytosol. Quinate dehydrogenase  NADP, encoded by k141_95_126.

beta-Alanine metabolism
- L-Carnosine + H2O → Beta-Alanine + L-Histidine in the cytosol. Nalpha-(beta-alanyl)-L-histidine hydrolase IR, encoded by k141_94_137.
- Beta-Alanine + Pyruvate ⇌ L-Alanine + Malonate semialdehyde in the cytosol. B alanine pyruvate aminotransferase (EC 2.6.1.18), encoded by k141_21_14.

Urea cycle/amino group metabolism
- L-Arginine + H2O → Ornithine + Urea in the cytosol. Arginase (EC 3.5.3.1), encoded by k141_113_51.

Alanine, aspartate and glutamate metabolism
- L-Aspartate + H+ → L-Alanine + CO2 in the cytosol. Aspartate 4-decarboxylase (EC 4.1.1.12), encoded by k141_61_184.

Cell Envelope Biosynthesis, Cellulose Metabolism
- Cellobiose + H2O → 2 D-Glucose in the periplasm. Beta glucosidase  periplasmic, encoded by k141_106_78.

Alternate Carbon and Nitrogen source, Nucleotide Metabolism
- 3-Ureidoisobutyrate + H2O + 2 H+ → L-3-Amino-isobutanoate + CO2 + Ammonium in the cytosol. Beta ureidopropionase, no gene assigned.

ROS Detoxification
- 2 Hydrogen peroxide → 2 H2O + O2 in the cytosol. Catalase (EC 1.11.1.21, 1.11.1.6), encoded by k141_16_189.
- 2 H+ + 2 Superoxide anion → Hydrogen peroxide + O2 in the cytosol. Superoxide dismutase (EC 1.15.1.1), encoded by k141_73_24.

Other Amino Acid Metabolism
- Choline + Nicotinamide adenine dinucleotide → Betaine aldehyde + H+ + Nicotinamide adenine dinucleotide - reduced in the cytosol. Choline dehydrogenase (EC 1.1.1.1), encoded by k141_126_31.

Other function
- Choline + Flavin adenine dinucleotide oxidized → Betaine aldehyde + Flavin adenine dinucleotide reduced in the cytosol. Choline dehydrogenase  FAD dependent (EC 1.1.99.1), encoded by k141_126_31.

Alternate Carbon and Nitrogen source, D Amino acids Metabolism
- Flavin adenine dinucleotide oxidized + H2O + D-Methionine → 2-keto-4-methylthiobutyrate + Flavin adenine dinucleotide reduced + Ammonium in the cytosol. D Amino acid dehydrogenase  D met, no gene assigned.

Pyrimidine Biosynthesis
- Nicotinamide adenine dinucleotide - reduced + Orotate + H+ → (S)-Dihydroorotate + Nicotinamide adenine dinucleotide in the cytosol. Dihydoorotic acid dehydrogenase (EC 1.3.1.14), encoded by k141_17_316.

Pyrimidine metabolism (De novo)
- N-Carbamoyl-L-aspartate + H+ ⇌ (S)-Dihydroorotate + H2O in the cytosol. DHR_1, no gene assigned.

Alternate Carbon, Ascorbate and Aldarate Metabolism
- 2,5-diketo-D-gluconate + H+ + Nicotinamide adenine dinucleotide phosphate - reduced → 2-Dehydro-D-gluconate + Nicotinamide adenine dinucleotide phosphate in the cytosol. 2 5 diketo D gluconate reductase, encoded by k141_102_315.

Methionine Salvage
- 2,3-diketo-5-methylthio-1-phosphopentane + H2O → 1,2-Dihydroxy-5-(methylthio)pent-1-en-3-one + Phosphate in the cytosol. Enolase-phosphatase E1 (EC 3.1.3.77), no gene assigned.

Energy Metabolism
- Flavin adenine dinucleotide reduced + Menaquinone 8 → Flavin adenine dinucleotide oxidized + Menaquinol 8 in the cytosol. Menaquinone:FAD oxidoreductase, encoded by k141_61_32 or (k141_61_31 and k141_61_32).

Methane metabolism
- Formate + Nicotinamide adenine dinucleotide → CO2 + Nicotinamide adenine dinucleotide - reduced in the cytosol. Formate dehydrogenase (EC 1.2.1.2), encoded by k141_109_68 or k141_89_237.

Phosphate and sulfur
- Flavin mononucleotide reduced C17H21N4O9P + Methanesulfonate + O2 → Formaldehyde + FMN C17H19N4O9P + H2O + H+ + Sulfite in the cytosol. FmnRD dependent monooxygenase  methanesulfonate, no gene assigned.

Photosynthesis
- 2 Reduced ferredoxin + H+ + Nicotinamide adenine dinucleotide phosphate ⇌ 2 Oxidized ferredoxin + Nicotinamide adenine dinucleotide phosphate - reduced in the cytosol. Ferredoxin---NADP+ reductase (EC 1.18.1.2), encoded by k141_125_231.
- H+ + Nicotinamide adenine dinucleotide phosphate - reduced + 0.5 O2 → H2O + Nicotinamide adenine dinucleotide phosphate in the cytosol. Mehler reaction (EC 1.6.3.2), encoded by k141_97_94.

Cholesterol metabolism
- Farnesyl diphosphate + Isopentenyl diphosphate → Geranylgeranyl diphosphate + Diphosphate in the cytosol. Farnesyltranstransferase (EC 2.5.1.29), encoded by k141_126_86 or k141_16_123 or k141_17_9.

Lysine degradation
- Glutaryl-CoA mitochondria ⇌ Crotonoyl-CoA + CO2 + H+ in the cytosol. GCDH, no gene assigned.

Vitamin B12 and protoheme metabolism
- Adenosyl cobinamide + GTP ⇌ Adenosyl cobinamide phosphate + GDP + H+ in the cytosol. GDOCBIK, encoded by k141_16_77.

Glucan Metabolism
- Beta-1,3/1,4-glucan (Barley, n=4, Glc beta1->3,4 Glc) + 3 H2O → 4 D-Glucose in the cytosol. Glucan hydrolysis by beta-1,4- and beta-1,3 glucosidase, encoded by k141_109_36 or k141_12_5.
- Beta-1,3/1,4-glucan (Barley, n=6, Glc beta1->3,4 Glc) + 5 H2O → 6 D-Glucose in the cytosol. Glucan hydrolysis by beta-1,4- and beta-1,3 glucosidase, encoded by k141_109_36 or k141_12_5.

Photorespiration/Glyoxylate Degredation
- Glyoxylate + H+ + Nicotinamide adenine dinucleotide - reduced + Ammonium → Glycine + H2O + Nicotinamide adenine dinucleotide in the cytosol. Gylcine dehydrogenase (deamidating), encoded by k141_94_186.

Calvin cycle/Pentose phosphate pathway
- (R)-S-Lactoylglutathione ⇌ Reduced glutathione + Methylglyoxal in the cytosol. Glyoxalase I; Ni-dependent (EC 4.4.1.5), encoded by k141_94_164.

Glutathione metabolism
- 2 Reduced glutathione + Hydrogen peroxide → Oxidized glutathione + 2 H2O in the extracellular space. Glutathione peroxidase (EC 1.11.1.9), encoded by k141_97_260.
- 2 Reduced glutathione + Hydrogen peroxide → Oxidized glutathione + 2 H2O in the cytosol. Glutathione peridoxase (EC 1.11.1.9), encoded by k141_106_52 or k141_97_260.

Hydrogen production
- H+ + Nicotinamide adenine dinucleotide phosphate - reduced ⇌ Hydrogen + Nicotinamide adenine dinucleotide phosphate in the cytosol. Bidirectional [NiFe] Hydrogenase (EC 1.12.1.3, 1.12.1.5), encoded by k141_109_66 and k141_109_68.

Nitrite metabolism
- 2 H+ + Hydroxylamine + Nicotinamide adenine dinucleotide - reduced ⇌ H2O + Nicotinamide adenine dinucleotide + Ammonium in the cytosol. Hydroxylamine reductase (EC 1.7.1.10, 1.7.99.1), encoded by k141_73_45.
- Nitrate + Reduced thioredoxin → H2O + Nitrite + Oxidized thioredoxin in the cytosol. NTRARz, encoded by k141_106_52.

Teichoic acid biosynthesis
- All trans Hexaprenyl diphosphate + Isopentenyl diphosphate → All-trans-Heptaprenyl diphosphate + Diphosphate in the cytosol. Trans-hexaprenyltranstransferase (EC 2.5.1.-), encoded by k141_17_9.

Sulfite metabolism
- Mercaptopyruvate + Sulfite → Pyruvate + Thiosulfate in the cytosol. 3-Mercaptopyruvate:Cyanide Sulfurtransferase, no gene assigned.

Citrate cycle (TCA cycle)
- Isocitrate + Nicotinamide adenine dinucleotide ⇌ 2-Oxoglutarate + CO2 + Nicotinamide adenine dinucleotide - reduced in the cytosol. Isocitrate dehydrogenase (NAD) (EC 1.1.1.286, 1.1.1.41), encoded by k141_16_111.

Fatty acid elongation
- Acetyl-CoA + 20 H+ + 7 Malonyl CoA + 14 Nicotinamide adenine dinucleotide phosphate - reduced → 7 CO2 + 8 Coenzyme A + 6 H2O + Hexadecanoate (n-C16:0) + 14 Nicotinamide adenine dinucleotide phosphate in the cytosol. B-ketoacyl synthetase (palmitate, n-C16:0) (EC 2.3.1.41, 2.3.1.85), encoded by (k141_35_4 and k141_42_121) or (k141_126_17 and k141_42_121 and k141_61_53) or (k141_126_17 and k141_35_4 and k141_42_121 and k141_61_53 and k141_97_7).

Channel-type facilitator
- H+ [extracellular space] + Potassium [cytosol] → H+ [cytosol] + Potassium [extracellular space]. Potassium transport out via proton antiport, encoded by k141_97_165.
- Zinc [extracellular space] → Zinc [cytosol]. Cation Diffusion Facilitator (Cdf) Tcdb:2.A.4.2.3, encoded by k141_109_9 or k141_16_22 or k141_42_58 or k141_45_117.

L-alpha-aminoadipic acid (L-AAA) biosynthesis
- 2-Oxoglutarate + L-Lysine ⇌ L 2 Aminoadipate 6 semialdehyde + L-Glutamate in the cytosol. R00457, no gene assigned.

Laminarine Metabolism
- H2O + Laminaribiose → 2 D-Glucose in the cytosol. Laminaribiase, encoded by k141_109_36 or k141_12_5.

Cofactor and Prosthetic Group Biosynthesis, Terpenoid backbone biosynthesis
- 2-C-methyl-D-erythritol 4-phosphate + CTP + H+ → 4-(cytidine 5'-diphospho)-2-C-methyl-D-erythritol + Diphosphate in the cytosol. 2-C-methyl-D-erythritol 4-phosphate cytidylyltransferase, encoded by k141_118_46.

Cell Wall/Membrane/Envelope Metabolism
- H2O + 1D-myo-Inositol 1-phosphate → Myo-Inositol + Phosphate in the cytosol. Myo-inositol 1-phosphatase, encoded by k141_12_21.
- Phosphoenolpyruvate + UDP-N-acetyl-D-glucosamine → Phosphate + UDP-N-acetyl-3-O-(1-carboxyvinyl)-D-glucosamine in the cytosol. UDP-N-acetylglucosamine 1-carboxyvinyltransferase, encoded by k141_16_250.

Cofactor biosynthesis: Folate biosynthesis
- 2 H+ + 5,10-Methylenetetrahydrofolate + Nicotinamide adenine dinucleotide phosphate - reduced → 5-Methyltetrahydrofolate + Nicotinamide adenine dinucleotide phosphate in the cytosol. 5, 10 methylenetetrahydrofolate reductase NADPH (EC 1.5.1.20), encoded by k141_102_251 or k141_66_2.

Other
- H+ + Ammonia ⇌ Ammonium in the cytosol. Ammomnium proton dissociation, spontaneous (no gene).

Biomass and maintenance functions
- ATP + H2O → ADP + H+ + Phosphate in the cytosol. Nucleoside-triphosphatase (ATP) (EC 3.6.1.15, 3.6.1.3, 3.6.1.5, 3.6.1.8, 3.6.3.1, 3.6.3.10, 3.6.3.11, 3.6.3.12, 3.6.3.14, 3.6.3.15, 3.6.3.16, 3.6.3.17, 3.6.3.18, 3.6.3.19, 3.6.3.2, 3.6.3.20, 3.6.3.21, 3.6.3.22, 3.6.3.23, 3.6.3.24, 3.6.3.25, 3.6.3.26, 3.6.3.27, 3.6.3.28, 3.6.3.29, 3.6.3.3, 3.6.3.30, 3.6.3.31, 3.6.3.32, 3.6.3.33, 3.6.3.34, 3.6.3.35, 3.6.3.36, 3.6.3.37, 3.6.3.38, 3.6.3.39, 3.6.3.4, 3.6.3.40, 3.6.3.41, 3.6.3.42, 3.6.3.43, 3.6.3.44, 3.6.3.46, 3.6.3.47, 3.6.3.48, 3.6.3.49, 3.6.3.5, 3.6.3.50, 3.6.3.51, 3.6.3.52, 3.6.3.53, 3.6.3.54, 3.6.3.6, 3.6.3.7, 3.6.3.8, 3.6.3.9, 3.6.4.1, 3.6.4.10, 3.6.4.11, 3.6.4.12, 3.6.4.13, 3.6.4.2, 3.6.4.3, 3.6.4.4, 3.6.4.5, 3.6.4.6, 3.6.4.7, 3.6.4.8, 3.6.4.9), encoded by k141_23_183 or k141_24_104.
- ATP + H2O → ADP + H+ + Phosphate in the cytosol. ATP maintenance requirement (EC 3.6.1.15, 3.6.1.3, 3.6.1.5), no gene assigned.

Gluconeogenesis
- H+ + Lipoamide + Pyruvate → S-Acetyldihydrolipoamide + CO2 in the cytosol. Pyruvate dehydrogenase (lipoamide) (EC 1.2.4.1), encoded by k141_102_138.
- S-Acetyldihydrolipoamide + Coenzyme A ⇌ Acetyl-CoA + Dihydrolipoamide in the cytosol. Pyruvate dehydrogenase (dihydrolipoamide) reversible (EC 2.3.1.12, 2.3.1.168), encoded by k141_102_138.

Vitamin B6 metabolism
- Pyridoxamine + Pyruvate ⇌ L-Alanine + Pyridoxal in the cytosol. Pyridoxamine-pyruvic transaminase, no gene assigned.
- O2 + Pyridoxine → Hydrogen peroxide + Pyridoxal in the cytosol. Pyridoxine oxidase (EC 1.1.3.12, 1.4.3.5), encoded by k141_94_167.

Aromatic Compounds Degradation, Phenylacetyl CoA Catabolom
- H2O + Phenethylamine + Pyrroloquinoline-quinone → Ammonium + Phenylacetaldehyde + Reduced pyrroloquinoline-quinone in the periplasm. Phenethylamine pqq  oxidoreductase  deaminating, no gene assigned.

Inorganic polyphosphates metabolism
- 47 GDP + Polyphosphate 50 → 47 GTP + Inorganic triphosphate in the cytosol. Polyphosphate utilization  GDP dependent, encoded by k141_125_205.
- 47 ATP + Inorganic triphosphate ⇌ 47 ADP + Polyphosphate 50 in the cytosol. Polyphosphate kinase  PolyP synthesis, encoded by k141_125_205.

CoA Biosynthesis
- D-4'-Phosphopantothenate + ATP + L-Cysteine → N-((R)-4-Phosphopantothenoyl)-L-cysteine + AMP + H+ + Diphosphate in the cytosol. 4'-Phosphopantothenate:L-cysteine ligase (EC 6.3.2.5), encoded by k141_131_160.

Translation
- Alpha-D-Ribose 5-phosphate + Uracil → H2O + Pseudouridine 5 phosphate in the cytosol. Pseudouridylate synthase, encoded by k141_125_71 or k141_126_102.

Pyridoxine Metabolism
- 2 Hydrogen peroxide + Pyridoxamine → 2 H2O + Ammonium + 0.5 O2 + Pyridoxal in the cytosol. Pyridoxal oxidase (EC 1.4.3.5), encoded by k141_94_167.

Raffinose Metabolism
- H2O + Raffinose → D-Fructose + Melibiose in the cytosol. Raffinose hydrolyzing enzyme (EC 3.2.1.26), encoded by k141_94_3.

Glycogen and sucrose metabolism
- D-Fructose 6-phosphate + UDPglucose → H+ + Sucrose 6-phosphate + UDP in the cytosol. Sucrose phosphate synthase (EC 2.4.1.14), encoded by k141_89_219.

FUM transport
- Fumarate [extracellular space] + Succinate [cytosol] ⇌ Fumarate [cytosol] + Succinate [extracellular space]. Succinate:fumarate antiporter, encoded by k141_12_85.

Thiamin Biosynthesis
- L-Cysteine + 1-deoxy-D-xylulose + L-Tyrosine → 4-Hydroxy-benzyl alcohol + 4-Methyl-5-(2-hydroxyethyl)-thiazole + CO2 + H2O + 2 H+ + Ammonium + Pyruvate in the cytosol. THZSN, encoded by k141_73_17.

Tryptophan metabolism
- 2-Oxoglutarate + L-Tryptophan ⇌ L-Glutamate + Indolepyruvate in the cytosol. Tryptophan transaminase (EC 2.6.1.27), encoded by k141_118_58 or k141_126_92 or k141_23_242 or k141_46_25.

Aminosugar metabolism
- H2O + UDP-N-acetyl-D-glucosamine ⇌ N-Acetyl-D-mannosamine + H+ + UDP in the cytosol. UDP-N-acetyl-D-glucosamine 2-epimerase (Hydrolysis) (EC 3.2.1.183, 5.1.3.14, 5.1.3.7), encoded by k141_125_122 or k141_48_48 or k141_89_187.
- UDP-N-acetyl-D-glucosamine ⇌ UDP-N-acetyl-D-galactosamine in the cytosol. UDP-N-acetylglucosamine 4-epimerase (EC 5.1.3.2, 5.1.3.7), encoded by k141_125_111 or k141_125_166 or k141_125_94 or k141_48_48.